Pseudomonas_SEED_model (Devlin-Moyer/macaw): Pyrimidine metabolism
Organism: Pseudomonas putida KT2440
41 reactions and 40 genes.
The model file names no subsystems; reactions are grouped by the subsystem or pathway that their identifiers have in BiGG, VMH, KEGG or MetaCyc, so a group may be only a fragment of its pathway.

- ATP + CMP + H+ <=> ADP + CDP in the cytosol_0. ATP:CMP phosphotransferase (EC 2.7.4.14, 2.7.4.25), encoded by PP_1771.
- CDP + trdrd => H2O + dCDP + trdox in the cytosol_0. 2'-Deoxycytidine diphosphate:oxidized-thioredoxin 2'-oxidoreductase (EC 1.17.4.1), encoded by PP_1177 or PP_1179.
- ATP + dCDP <=> ADP + dCTP in the cytosol_0. ATP dCDP phosphotransferase (EC 2.7.4.6), encoded by PP_0849.
- H2O + H+ + dCTP => NH3 + dUTP in the cytosol_0. dCTP aminohydrolase (EC 3.5.4.13), encoded by PP_1100.
- ATP + dUDP <=> ADP + dUTP in the cytosol_0. ATP dUDP phosphotransferase (EC 2.7.4.6), encoded by PP_0849.
- H2O + dUTP => PPi + 2 H+ + dUMP in the cytosol_0. dUTP nucleotidohydrolase (EC 3.6.1.19, 3.6.1.23), encoded by PP_5286 or PP_2862.
- ATP + H+ + dUMP <=> ADP + dUDP in the cytosol_0. ATP dUMP phosphotransferase (EC 2.7.4.4, 2.7.4.9), encoded by PP_5296.
- H2O + dUMP => Phosphate + Deoxyuridine in the cytosol_0. 2 Deoxyuridine 5 monophosphate phosphohydrolase (EC 3.1.3.5), encoded by PP_1414 or PP_2531.
- 5-10-Methylenetetrahydrofolate + dUMP => dTMP + Dihydrofolate in the cytosol_0. 5,10-Methylenetetrahydrofolate:dUMP C-methyltransferase (EC 2.1.1.45), encoded by PP_5141.
- H2O + dTMP => Phosphate + Thymidine in the cytosol_0. Thymidylate 5'-phosphohydrolase (EC 3.1.3.35, 3.1.3.5), encoded by PP_1414 or PP_2531.
- Phosphate + Thymidine <=> Thymine + deoxyribose-1-phosphate in the cytosol_0. thymidine phosphate deoxy alpha D ribosyltransferase (EC 2.4.2.2, 2.4.2.4), encoded by PP_0788.
- ATP + H+ + dCMP <=> ADP + dCDP in the cytosol_0. ATP dCMP phosphotransferase (EC 2.7.4.14, 2.7.4.25), encoded by PP_1771.
- NADPH + H+ + trdox <=> NADP + trdrd in the cytosol_0. NADPH oxidized thioredoxin oxidoreductase (EC 1.6.4.5, 1.8.1.9), encoded by PP_4574 or PP_0786.
- UDP + trdrd => H2O + dUDP + trdox in the cytosol_0. 2 Deoxyuridine 5 diphosphate oxidized thioredoxin 2 oxidoreductase (EC 1.17.4.1), encoded by PP_1177 or PP_1179.
- ATP + CDP <=> ADP + CTP in the cytosol_0. ATP CDP phosphotransferase (EC 2.7.4.6), encoded by PP_0849.
- ATP + NH3 + UTP <=> ADP + Phosphate + CTP + 2 H+ in the cytosol_0. UTP:ammonia ligase(ADP-forming) (EC 6.3.4.2), encoded by PP_1610 or PP_1088.
- H2O + CTP + H+ => NH3 + UTP in the cytosol_0. CTP aminohydrolase (EC 3.5.4.13), encoded by PP_1100.
- H2O + ATP + L-Glutamine + UTP => ADP + Phosphate + L-Glutamate + CTP + 2 H+ in the cytosol_0. UTP L glutamine amido ligase ADP forming (EC 6.3.4.2), encoded by PP_1610 or PP_1088.
- ATP + UDP <=> ADP + UTP in the cytosol_0. ATP UDP phosphotransferase (EC 2.7.4.6), encoded by PP_0849.
- H2O + dCMP => Phosphate + Deoxycytidine in the cytosol_0. 2'-Deoxycytidine 5'-monophosphate phosphohydrolase (EC 3.1.3.-, 3.1.3.5), encoded by PP_1414 or PP_2531.
- H2O + H+ + Deoxycytidine => NH3 + Deoxyuridine in the cytosol_0. Deoxycytidine aminohydrolase (EC 3.5.4.14, 3.5.4.5), encoded by PP_2265 or PP_1945.
- H2O + H+ + Cytosine => NH3 + Uracil in the cytosol_0. Cytosine aminohydrolase (EC 3.5.4.1), encoded by PP_3189.
- Uracil + ribose-5-phosphate => H2O + Pseudouridine 5'-phosphate in the cytosol_0. uracil hydro lyase adding D ribose 5 phosphatepseudouridine 5 phosphate forming (EC 3.2.-.-, 4.2.1.70), encoded by unknown gene and PP_1906 and PP_4778 and PP_4496 and PP_1409 and PP_0623.
- Uracil + PRPP => PPi + H+ + UMP in the cytosol_0. UMP diphosphate phospho alpha D ribosyltransferase (EC 2.4.2.9), encoded by PP_0746 and (PP_3238 or PP_4997).
- H2O + UMP => Phosphate + Uridine in the cytosol_0. Uridine 5'-monophosphate phosphohydrolase (EC 3.1.3.5), encoded by PP_2531 or PP_1414.
- ATP + H+ + UMP <=> ADP + UDP in the cytosol_0. ATP UMP phosphotransferase (EC 2.7.4.14, 2.7.4.22, 2.7.4.4), encoded by PP_1506 or PP_5296.
- PRPP + Orotate => PPi + H+ + Orotidylic acid in the cytosol_0. Orotidine 5 phosphate diphosphate phospho alpha D ribosyl transferase (EC 2.4.2.10), encoded by PP_5291 or PP_2000.
- H+ + Orotidylic acid => CO2 + UMP in the cytosol_0. orotidine 5 phosphate carboxy lyase UMP forming (EC 4.1.1.23), encoded by PP_1815.
- H2O + S-Dihydroorotate <=> H+ + N-Carbamoyl-L-aspartate in the cytosol_0. (S)-Dihydroorotate amidohydrolase (EC 3.5.2.3), encoded by (PP_1086 or PP_4999) or PP_5030.
- H2O + CMP => Phosphate + Cytidine in the cytosol_0. Cytidine-5'-monophosphate phosphohydrolase (EC 3.1.3.5, 3.1.3.91), encoded by PP_1414 or PP_2531.
- ITP + Cytidine <=> CMP + H+ + IDP in the cytosol_0. ITP:cytidine 5'-phosphotransferase (EC 2.7.1.48), encoded by PP_1771.
- H2O + H+ + Cytidine => NH3 + Uridine in the cytosol_0. Cytidine aminohydrolase (EC 3.5.4.5), encoded by PP_1945 or PP_2265.
- H2O + H+ + 5-Methylcytosine => NH3 + Thymine in the cytosol_0. 5-Methylcytosine aminohydrolase (EC 3.5.4.1), encoded by PP_3189.
- H2O + UppppU => UTP + H+ + UMP in the cytosol_0. P1 P4 bis5 uridyl tetraphosphate uridylohydrolase (EC 3.6.1.17), encoded by PP_0428.
- H2O + 2 ATP + L-Glutamine + H2CO3 => 2 ADP + Phosphate + L-Glutamate + 2 H+ + Carbamoylphosphate in the cytosol_0. hydrogen carbonate L glutamine amido ligase ADP forming carbamate phosphorylating (EC 6.3.5.5), encoded by PP_4723 and PP_4724.
- L-Aspartate + Carbamoylphosphate => Phosphate + H+ + N-Carbamoyl-L-aspartate in the cytosol_0. Carbamoyl-phosphate:L-aspartate carbamoyltransferase (EC 2.1.3.2), encoded by PP_4998.
- ATP + dTDP <=> ADP + TTP in the cytosol_0. ATP dTDP phosphotransferase (EC 2.7.4.6), encoded by PP_0849.
- H2O + Hydrouracil => H+ + 3-Ureidopropanoate in the cytosol_0. 5,6-Dihydrouracil amidohydrolase (EC 3.5.2.2), encoded by PP_4036.
- H2O + 2 H+ + 3-Ureidopropanoate => CO2 + NH3 + beta-Alanine in the cytosol_0. N-Carbamoyl-beta-alanine amidohydrolase (EC 3.5.1.6), encoded by PP_4034.
- H2O + Dihydrothymine => H+ + 3-Ureidoisobutyrate in the cytosol_0. 5,6-Dihydrothymine amidohydrolase (EC 3.5.2.2), encoded by PP_4036.
- H2O + 2 H+ + 3-Ureidoisobutyrate => CO2 + NH3 + 3-Aminoisobutanoate in the cytosol_0. 3-Ureidoisobutyrate amidohydrolase (EC 3.5.1.6), encoded by PP_4034.